One subsystem of Listeria monocytogenes EGD-e SEED model (ModelSEED/ProjectNotebooks), a genome-scale metabolic model of Listeria monocytogenes EGD: 4 reactions and 3 genes.

- Acetyl-CoA + D-Glucosamine1-phosphate → CoA + H+ + N-Acetyl-D-glucosamine1-phosphate in the cytosol. Acetyl-CoA:D-glucosamine-1-phosphate N-acetyltransferase (EC 2.3.1.157), encoded by peg.196.
- UTP + N-Acetyl-D-glucosamine1-phosphate ⇌ PPi + UDP-N-acetylglucosamine in the cytosol. UTP:N-acetyl-alpha-D-glucosamine-1-phosphate uridylyltransferase (EC 2.7.7.23), encoded by peg.196.
- UDP-N-acetylglucosamine ⇌ UDP-N-acetyl-D-mannosamine in the cytosol. UDP-N-acetyl-D-glucosamine 2-epimerase (EC 5.1.3.14), encoded by peg.2527.
- D-Glucosamine1-phosphate ⇌ D-Glucosamine phosphate in the cytosol. D-Glucosamine 1-phosphate 1,6-phosphomutase (EC 5.4.2.10), encoded by peg.2109.

Subsystem: Sialic Acid Metabolism